1973156.3 (emmamglass/bacterialvaginosis_interactions): Glyoxylate and dicarboxylate metabolism
Organism: Gardnerella sp. KA00735
5 reactions and 3 genes.
The model file names no subsystems; reactions are grouped by the subsystem or pathway that their identifiers have in BiGG, VMH, KEGG or MetaCyc, so a group may be only a fragment of its pathway.
Gene identifiers with a prefix, such as gvg:HMPREF0421_20820, appear to be sequence matches in KEGG and can belong to other species.

- 2-Phosphoglycolate + H2O → Glycolate + Phosphate in the cytosol. Phosphoglycolate Phosphatase, Glyoxysomal (EC 3.1.3.18), encoded by gvg:HMPREF0421_20820 or cgy:CGLY_10085.
- H2O + 10-Formyltetrahydrofolate ⇌ Formate + H+ + Tetrahydrofolate in the cytosol. Formyltetrahydrofolate Hydrolase (EC 3.5.1.10), encoded by tbh:Tbon_13540.
- NAD + Glycine + Tetrahydrofolate ⇌ NADH + CO2 + NH3 + 5-10-Methylenetetrahydrofolate in the cytosol. glycine synthase (EC 1.4.4.2, 1.8.1.4, 2.1.2.10), no gene assigned.
- 3-Oxalomalate ⇌ Oxaloacetate + Glyoxalate in the cytosol. 3-Oxalomalate Glyoxylate-Lyase (Oxaloacetate-Forming) (EC 4.1.3.13), no gene assigned.
- Isocitrate ⇌ Succinate + Glyoxalate in the cytosol. Isocitrate Glyoxylate-Lyase (Succinate-Forming) (EC 4.1.3.1), no gene assigned.

Genes: gvg:HMPREF0421_20820, cgy:CGLY_10085, tbh:Tbon_13540